One subsystem of AGORA2 Staphylococcus aureus subsp aureus PB32, a genome-scale metabolic model of Staphylococcus aureus subsp aureus PB32, version 2.01: 5 reactions and 7 genes.

1. Acetoacetyl Coenzyme A:Acetate Coa-Transferase, EC 6.2.1.16
   Acetoacetate + ATP + CoA -> Acetoacetyl-CoA + AMP + Diphosphate  (cytosol)
   Genes: (D933_RS0104055 or D933_RS0101000 or D933_RS0107985) and unknown gene

2. 2-Oxobutanoate formate lyase, EC 2.3.1.54
   2-Oxobutanoate + CoA -> Formate + Propanoyl-CoA  (cytosol)
   Genes: D933_RS0104295

3. Phosphate acetyltransferase, EC 2.3.1.8
   phosphate + Propanoyl-CoA -> CoA + Propanoyl phosphate  (cytosol)
   Genes: D933_RS0108050

4. Propionate kinase, EC 2.7.2.1
   ADP + Propanoyl phosphate <-> ATP + Propionate  (cytosol)
   Genes: D933_RS0107295

5. Acetate Coenzyme A Ligase (ADP-Forming), EC 6.2.1.13
   ATP + CoA + Propionate -> ADP + phosphate + Propanoyl-CoA  (cytosol)
   Genes: D933_RS0107170 and unknown gene

Subsystem: Propanoate metabolism